GCA_009680455.1 (dienerlab/2026_strain_course): 1,5-anhydrofructose degradation
Organism: an organism or community that the file does not name
7 reactions and 4 genes.

reaction | equation | compartment | EC | gene rule | PMID
D-glucose-6-phosphate aldose-ketose-isomerase | D-glucose-6-phosphate <=> D-fructose-6-phosphate | cytosol | 5.3.1.9 | WKRD01000001_1_353 or WKRD01000005_1_249 | -
D-mannose-6-phosphate aldose-ketose-isomerase | D-mannose-6-phosphate <=> D-fructose-6-phosphate | cytosol | 5.3.1.8 | WKRD01000001_1_271 | -
beta-D-Glucose 6-phosphate ketol-isomerase | beta-D-Glucose 6-phosphate <=> D-fructose-6-phosphate | cytosol | 5.3.1.9 | WKRD01000001_1_353 or WKRD01000005_1_249 | -
ATP:D-mannose 6-phosphotransferase | ATP + D-Mannose => H+ + ADP + D-mannose-6-phosphate | cytosol | 2.7.1.1, 2.7.1.2 | WKRD01000015_1_10 | -
D-mannose-6-phosphate aldose-ketose-isomerase | D-mannose-6-phosphate <=> 6-O-phosphonato-beta-D-fructofuranose | cytosol | 5.3.1.8 | WKRD01000001_1_271 | -
alpha-D-Glucose 6-phosphate ketol-isomerase | 6-O-phosphonato-alpha-D-glucopyranose <=> 6-O-phosphonato-beta-D-fructofuranose | cytosol | 5.3.1.9 | WKRD01000001_1_353 or WKRD01000005_1_249 | -
alpha-D-Glucose 6-phosphate ketol-isomerase | D-glucose-6-phosphate <=> beta-D-Glucose 6-phosphate | cytosol | 5.3.1.9 | WKRD01000001_1_353 or WKRD01000005_1_249 | -